Arginine and proline metabolism in Clostridium thermopalmarium
Subsystem of 179628.0 (lanl/friendlyNets), a genome-scale metabolic model of Clostridium thermopalmarium. It holds 15 reactions and 14 genes.
The model file names no subsystems; reactions are grouped by the subsystem or pathway that their identifiers have in BiGG, VMH, KEGG or MetaCyc, so a group may be only a fragment of its pathway.

- N-Acetylornithine + 2-Oxoglutarate <=> 2-Acetamido-5-oxopentanoate + L-Glutamate in the cytosol. N2-Acetyl-L-ornithine:2-oxoglutarate aminotransferase (EC 2.6.1.11), encoded by WP_061858895.1.
- ATP + L-Glutamate => L-Glutamyl 5-phosphate + ADP in the cytosol. ATP:L-glutamate 5-phosphotransferase (EC 2.7.2.11), encoded by WP_061859130.1.
- NADPH + H+ + L-Glutamyl 5-phosphate => L-Glutamate5-semialdehyde + NADP + Phosphate in the cytosol. L-glutamate-5-semialdehyde:NADP+ 5-oxidoreductase (phosphorylating) (EC 1.2.1.41), encoded by WP_061859129.1.
- L-Glutamate5-semialdehyde => H2O + H+ + 1-Pyrroline-5-carboxylate in the cytosol. L-glutamate 5-semialdehyde dehydratase (spontaneous), no gene assigned.
- NADP + L-Proline <=> 1-Pyrroline-5-carboxylate + NADPH + 2 H+ in the cytosol. L-Proline:NADP+ 5-oxidoreductase (EC 1.5.1.2), encoded by WP_061859131.1.
- NAD + L-Proline <=> NADH + 2 H+ + 1-Pyrroline-5-carboxylate in the cytosol. L-Proline:NAD+ 5-oxidoreductase (EC 1.5.1.2), encoded by WP_061859131.1.
- Acetyl-CoA + L-Glutamate => N-Acetyl-L-glutamate + CoA + H+ in the cytosol. Acetyl-CoA:L-glutamate N-acetyltransferase (EC 2.3.1.1), encoded by WP_061857750.1 or WP_061858171.1.
- ATP + N-Acetyl-L-glutamate <=> n-acetylglutamyl-phosphate + ADP in the cytosol. ATP:N-acetyl-L-glutamate 5-phosphotransferase (EC 2.7.2.8), encoded by WP_061858896.1.
- NADPH + H+ + n-acetylglutamyl-phosphate => NADP + Phosphate + 2-Acetamido-5-oxopentanoate in the cytosol. N-acetyl-L-glutamate-5-semialdehyde:NADP+ 5-oxidoreductase (phosphrylating) (EC 1.2.1.38), encoded by WP_061858897.1.
- L-Arginine + H+ => Agmatine + CO2 in the cytosol. L-arginine carboxy-lyase (agmatine-forming) (EC 4.1.1.19), encoded by WP_061858531.1.
- H2O + Agmatine => Urea + Putrescine in the cytosol. Agmatine amidinohydrolase (EC 3.5.3.11), encoded by WP_061858529.1.
- H2O + N-Acetylornithine <=> Ornithine + Acetate in the cytosol. N2-Acetyl-L-ornithine amidohydrolase (EC 3.5.1.14, 3.5.1.16), encoded by WP_061858357.1.
- N-Acetyl-L-citrulline + H2O <=> Acetate + Citrulline in the cytosol. N-acetyl-L-citrulline amidohydrolase (EC 3.5.1.16), encoded by WP_061858357.1.
- Ornithine + Carbamoylphosphate => Phosphate + H+ + Citrulline in the cytosol. Carbamoyl-phosphate:L-ornithine carbamoyltransferase (EC 2.1.3.3), encoded by WP_061857806.1.
- Allophanate + H2O + 3 H+ => 2 CO2 + 2 NH3 in the cytosol. Urea-1-carboxylate amidohydrolase (EC 3.5.1.54), encoded by WP_061858252.1 and WP_207644351.1.

Genes: WP_061859130.1, WP_061857750.1, WP_061858171.1, WP_061858895.1, WP_061858531.1, WP_061858896.1, WP_061859131.1, WP_061858357.1, WP_061858529.1, WP_061859129.1, WP_061858897.1, WP_061858252.1, WP_207644351.1, WP_061857806.1